Path2Models BMID000000141421: Ubiquinone and other terpenoid-quinone biosynthesis
Organism: Bacillus cereus (strain ATCC 10987)
18 reactions and 17 genes.
The model assigns no subsystems; reactions are grouped by the KEGG pathway of their KEGG reaction, so a group may be only a fragment of its pathway. Arrows are two-way because the pipeline did not curate directions.

1. 4-(2-carboxyphenyl)-4-oxobutanoyl-CoA dehydratase (cyclizing), EC 4.1.3.36
   H2O + 1,4-dihydroxy-2-naphthoyl-CoA(4-) <-> H(+) + 4-(2'-carboxyphenyl)-4-oxobutyryl-CoA  (intracellular)
   Genes: BCE_5013

2. O-Succinylbenzoate:CoA ligase (AMP-forming), EC 6.2.1.26
   diphosphate(3-) + AMP + 4-(2'-carboxyphenyl)-4-oxobutyryl-CoA <-> CoA + 2-succinatobenzoate + ATP  (intracellular)
   Genes: BCE_5012

3. (1R,6R)-6-hydroxy-2-succinylcyclohexa-2,4-diene-1-carboxylate hydrolyase (2-succinylbenzoate-forming), EC 4.2.1.113
   2-succinatobenzoate + H2O <-> (1R,6R)-2-(3-carboxylatopropanoyl)-6-hydroxycyclohexa-2,4-diene-1-carboxylate  (intracellular)
   Genes: BCE_5011

4. 2-succinyl-6-hydroxy-2,4-cyclohexadiene-1-carboxylate synthase, EC 4.2.99.20
   (1R,6R)-2-(3-carboxylatopropanoyl)-6-hydroxycyclohexa-2,4-diene-1-carboxylate + pyruvate <-> 2-succinyl-5-enolpyruvyl-6-hydroxy-3-cyclohexene-1-carboxylate  (intracellular)
   Genes: BCE_5014

5. 2-succinyl-5-enolpyruvyl-6-hydroxy-3-cyclohexene-1-carboxylate synthase, EC 2.2.1.9
   H(+) + 2-oxoglutarate + isochorismate(2-) <-> CO(2) + 2-succinyl-5-enolpyruvyl-6-hydroxy-3-cyclohexene-1-carboxylate  (intracellular)
   Genes: BCE_5015

6. 4-Hydroxyphenylpyruvate:oxygen oxidoreductase (hydroxylating,decarboxylating), EC 1.13.11.27
   CO(2) + homogentisate <-> 3-(4-hydroxyphenyl)pyruvate + dioxygen  (intracellular)
   Genes: BCE_0260

7. L-tyrosine:2-oxoglutarate aminotransferase, EC 2.6.1.1, 2.6.1.5, 2.6.1.57, 2.6.1.9
   2-oxoglutarate + L-tyrosine zwitterion <-> 3-(4-hydroxyphenyl)pyruvate + L-glutamate  (intracellular)
   Genes: BCE_1674 or BCE_1645 or BCE_2996

8. 2-polyprenylphenol,NADPH:oxygen oxidoreductase (6-hydroxylating)
   H2O + NADP(+) + 2-Polyprenyl-6-hydroxyphenol <-> H(+) + dioxygen + 2-Polyprenylphenol + NADPH  (intracellular)
   Genes: BCE_4898

9. R04987, EC 1.14.13.-
   3-(all-trans-octaprenyl)benzene-1,2-diol + H2O + NADP(+) <-> H(+) + 2-octaprenylphenol + dioxygen + NADPH  (intracellular)
   Genes: BCE_4898

10. all-trans-polyprenyl diphosphate:1,4-dihydroxy-2-naphthoate polyprenyltransferase, EC 2.5.1.74
   1,4-dihydroxy-2-naphthoate + all-trans-Octaprenyl diphosphate <-> diphosphate(3-) + CO(2) + 2-Demethylmenaquinone  (intracellular)
   Genes: BCE_3198 or BCE_5017

11. S-adenosyl-L-methione:demethylmenaquinone methyltransferase, EC 2.1.1.163
   H(+) + S-adenosyl-L-homocysteine + Menaquinone <-> S-adenosyl-L-methionine + 2-Demethylmenaquinone  (intracellular)
   Genes: BCE_1640

12. R06859, EC 2.1.1.163
   H(+) + Phylloquinone + S-adenosyl-L-homocysteine <-> S-adenosyl-L-methionine + demethylphylloquinone  (intracellular)
   Genes: BCE_1640

13. R06858, EC 2.5.1.-
   1,4-dihydroxy-2-naphthoate + Phytyl diphosphate <-> diphosphate(3-) + CO(2) + demethylphylloquinone  (intracellular)
   Genes: BCE_3198 or BCE_5017

14. R08774, EC 2.1.1.201
   S-adenosyl-L-homocysteine + 2-Polyprenyl-3-methyl-6-methoxy-1,4-benzoquinone <-> S-adenosyl-L-methionine + 2-Polyprenyl-6-methoxy-1,4-benzoquinone  (intracellular)
   Genes: BCE_1640

15. methyltransferase, EC 2.1.1.163, 2.1.1.201
   H(+) + S-adenosyl-L-homocysteine + 2-Octaprenyl-3-methyl-6-methoxy-1,4-benzoquinone <-> S-adenosyl-L-methionine + 6-methoxy-2-octaprenyl-1,4-benzoquinone  (intracellular)
   Genes: BCE_1640

16. chorismate hydroxymutase, EC 5.4.4.2, 5.4.99.6
   chorismate(2-) <-> isochorismate(2-)  (intracellular)
   Genes: BCE_2399 or BCE_5016

17. NADH:menaquinone oxidoreductase, EC 1.6.5.2
   H(+) + NADH(2-) + Menaquinone <-> NAD(+) + Menaquinol  (intracellular)
   Genes: BCE_3317 or BCE_5095

18. NADH:phylloquinone oxidoreductase, EC 1.6.5.2
   H(+) + NADH(2-) + Phylloquinone <-> phyllohydroquinone + NAD(+)  (intracellular)
   Genes: BCE_3317 or BCE_5095